Methanosaeta_concilii_constrained_20150305.1_ADP_reaction_Biomass_ATP_ECHH_removed (SystemsBioinformatics/pub-data): Nucleotide Salvage Pathway
Organism: Methanothrix soehngenii
44 reactions and 34 genes.
The model file names no subsystems; reactions are grouped by the subsystem or pathway that their identifiers have in BiGG, VMH, KEGG or MetaCyc, so a group may be only a fragment of its pathway.

1. deoxyuridine phosphorylase (DURIPP), EC 2.4.2.1, 2.4.2.2, 2.4.2.3
   Deoxyuridine + Phosphate <=> Uracil + 2-Deoxy-D-ribose 1-phosphate  (cytosol)
   Genes: SA1940 or SA0131

2. thymidine phosphorylase (TMDPP), EC 2.4.2.4
   Phosphate + Thymidine <=> Thymine + 2-Deoxy-D-ribose 1-phosphate  (cytosol)
   Genes: Rv3314c

3. nucleoside-triphosphatase (GTP) (NTP3), EC 3.6.1.15
   H2O + GTP => Phosphate + H+ + GDP  (cytosol)
   Genes: b4161

4. cytidylate kinase (CMP) (CYTK1), EC 2.7.4.14
   ATP + CMP <=> CDP + ADP  (cytosol)
   Genes: SA1309

5. nucleoside-diphosphate kinase (ATP:CDP) (NDPK3), EC 2.7.4.6
   CDP + ATP <=> CTP + ADP  (cytosol)
   Genes: SA1301

6. nucleoside-triphosphatase (CTP) (NTP5), EC 3.6.1.15
   H2O + CTP => Phosphate + CDP + H+  (cytosol)
   Genes: b4161

7. ribonucleoside-diphosphate reductase (CDP) (RNDR3), EC 1.17.4.1
   CDP + Reduced thioredoxin => H2O + dCDP + Oxidized thioredoxin  (cytosol)
   Genes: (SA0687) and (SA0686)

8. cytidylate kinase (dCMP) (CYTK2), EC 2.7.4.14
   ATP + dCMP <=> dCDP + ADP  (cytosol)
   Genes: SA1309

9. nucleoside-diphosphate kinase (ATP:dCDP) (NDPK7), EC 2.7.4.6
   dCDP + ATP <=> dCTP + ADP  (cytosol)
   Genes: SA1301

10. dCTP deaminase (DCTPD), EC 3.5.4.13
   H2O + dCTP + H+ => dUTP + Ammonium  (cytosol)
   Genes: HP0372

11. nucleoside-diphosphate kinase (ATP:dUDP) (NDPK6), EC 2.7.4.6
   dUDP + ATP <=> dUTP + ADP  (cytosol)
   Genes: SA1301

12. ribonucleoside-triphosphate reductase (CTP) (RNTR3), EC 1.17.4.2
   CTP + Reduced thioredoxin => H2O + dCTP + Oxidized thioredoxin  (cytosol)
   Genes: SA2410

13. guanine phosphoribosyltransferase (GUAPRT), EC 2.4.2.8
   Guanine + 5-Phospho-alpha-D-ribose 1-diphosphate => Diphosphate + GMP  (cytosol)
   Genes: SA1461

14. guanylate kinase (GMP:ATP) (GK1), EC 2.7.4.8
   ATP + GMP <=> GDP + ADP  (cytosol)

15. adenine phosphoribosyltransferase (ADPT), EC 2.4.2.7
   5-Phospho-alpha-D-ribose 1-diphosphate + Adenine => Diphosphate + AMP  (cytosol)
   Genes: SA1461

16. thymidylate synthase (TMDS), EC 2.1.1.45
   dUMP + 5,10-Methylenetetrahydrofolate => dTMP + 7,8-Dihydrofolate  (cytosol)
   Genes: (SA1260) or (SA0311)

17. dTMP kinase (DTMPK), EC 2.7.4.9
   ATP + dTMP <=> dTDP + ADP  (cytosol)
   Genes: SA0440

18. nucleoside-diphosphate kinase (ATP:dTDP) (NDPK4), EC 2.7.4.6
   dTDP + ATP <=> dTTP + ADP  (cytosol)
   Genes: SA1301

19. nucleoside-diphosphate kinase (ATP:UDP) (NDPK2), EC 2.7.4.6
   UDP + ATP <=> UTP + ADP  (cytosol)
   Genes: SA1301

20. ribonucleoside-triphosphate reductase (UTP) (RNTR4), EC 1.17.4.2
   UTP + Reduced thioredoxin => H2O + dUTP + Oxidized thioredoxin  (cytosol)
   Genes: SA2410

21. nucleoside-diphosphate kinase (ATP:GDP) (NDPK1), EC 2.7.4.6
   ATP + GDP <=> ADP + GTP  (cytosol)
   Genes: SA1301

22. thymidine kinase (ATP:thymidine) (TMDK1), EC 2.7.1.21
   Thymidine + ATP => H+ + ADP + dTMP  (cytosol)
   Genes: SA1921

23. ribonucleoside-triphosphate reductase (GTP) (RNTR2), EC 1.17.4.2
   Reduced thioredoxin + GTP => H2O + Oxidized thioredoxin + dGTP  (cytosol)
   Genes: SA2410

24. nucleoside-triphosphatase (dGTP) (NTP4), EC 3.6.1.15
   H2O + dGTP => Phosphate + H+ + dGDP  (cytosol)
   Genes: Mbar_A0278

25. nucleoside-diphosphate kinase (ATP:dGDP) (NDPK5), EC 2.7.4.6
   ATP + dGDP <=> ADP + dGTP  (cytosol)
   Genes: SA1301

26. Nucleoside triphosphate tripolyhydrolase (NTPTP1), EC 3.1.5.1
   H2O + dGTP => Deoxyguanosine + Inorganic triphosphate  (cytosol)
   Genes: Rv2344c

27. ribonucleoside-triphosphate reductase (ATP) (RNTR1), EC 1.17.4.2
   Reduced thioredoxin + ATP => H2O + Oxidized thioredoxin + dATP  (cytosol)
   Genes: SA2410

28. nucleoside-diphosphate kinase (ATP:dADP) (NDPK8), EC 2.7.4.6
   ATP + dADP <=> ADP + dATP  (cytosol)
   Genes: SA1301

29. cytidine kinase (GTP) (CYTDK2), EC 2.7.1.213, 2.7.1.48
   GTP + Cytidine => H+ + CMP + GDP  (cytosol)
   Genes: SA1439

30. ribonucleoside-diphosphate reductase (ADP) (RNDR1), EC 1.17.4.1
   Reduced thioredoxin + ADP => H2O + Oxidized thioredoxin + dADP  (cytosol)
   Genes: (SA0687) and (SA0686)

31. deoxyadenylate kinase (DADK), EC 2.7.4.11
   dAMP + ATP <=> ADP + dADP  (cytosol)
   Genes: HP0618

32. uridine kinase (GTP:Uridine) (URIK2), EC 2.7.1.48
   Uridine + GTP => UMP + H+ + GDP  (cytosol)
   Genes: SA1439

33. UMP kinase (UMPK), EC 2.7.4.14
   UMP + ATP <=> UDP + ADP  (cytosol)
   Genes: (SA1309), (Rv2883c)

34. Nucleoside triphosphate tripolyhydrolase (NTPTP2), EC 3.1.5.1
   H2O + GTP => Guanosine + Inorganic triphosphate  (cytosol)
   Genes: Rv2344c

35. adenylate kinase (ADK1), EC 2.7.4.3
   ATP + AMP <=> 2 ADP  (cytosol)
   Genes: SA2027

36. ribonucleoside-diphosphate reductase (GDP) (RNDR2), EC 1.17.4.1
   Reduced thioredoxin + GDP => H2O + Oxidized thioredoxin + dGDP  (cytosol)
   Genes: (SA0687) and (SA0686)

37. adentylate kinase (GTP) (ADK3), EC 2.7.4.10, 2.7.4.4
   GTP + AMP <=> ADP + GDP  (cytosol)
   Genes: Rv0733

38. adentylate kinase (ITP) (ADK4)
   ITP + AMP <=> IDP + ADP  (cytosol)
   Genes: Rv0733

39. adenine deaminase (ADD), EC 3.5.4.2
   H2O + Adenine + H+ => Hypoxanthine + Ammonium  (cytosol)
   Genes: b3665

40. adenosine kinase (ADNK1), EC 2.7.1.20
   ATP + Adenosine => H+ + ADP + AMP  (cytosol)
   Genes: Rv2202c

41. adenylate cyclase (ADNCYC), EC 4.6.1.1
   ATP => Diphosphate + cAMP  (cytosol)
   Genes: (Rv1647 or Rv1319c and Rv1320c and Rv1318c or Rv1264 or Rv1625c) or (Rv2435c)

42. uridylate kinase (dUMP) (URIDK2r), EC 2.7.4.13, 2.7.4.4, 2.7.4.9
   dUMP + ATP <=> dUDP + ADP  (cytosol)
   Genes: SA1101

43. ribonucleoside-diphosphate reductase (UDP) (RNDR4), EC 1.17.4.1
   UDP + Reduced thioredoxin => H2O + dUDP + Oxidized thioredoxin  (cytosol)
   Genes: (SA0687) and (SA0686)

44. guanine deaminase (GUAD), EC 3.5.4.3
   Guanine + H2O + H+ => Xanthine + Ammonium  (cytosol)
   Genes: b2883

Genes: SA1940, SA0131, SA0440, b4161, Mbar_A0278, SA1309, SA1461, SA1260, SA0311, SA1301, Rv2344c, ,, Rv2883c, SA1921, SA2410, SA1439, SA0687, SA0686, SA2027, Rv0733, b3665, Rv2202c, Rv1647, Rv1319c, Rv1320c, Rv1318c, Rv1264, Rv1625c, Rv2435c, Rv3314c, HP0618, SA1101, b2883, HP0372